One subsystem of SRR9220252.asm1 (Gibbons-Lab/2021_microbiome_course_data), a genome-scale metabolic model of an organism or community that the file does not name: 17 reactions and 14 genes.
The model file names no subsystems; reactions are grouped by the subsystem or pathway that their identifiers have in BiGG, VMH, KEGG or MetaCyc, so a group may be only a fragment of its pathway.

1. Allantoate amidinohydrolase  reversible, EC 3.5.3.4
   Allantoate + H2O <=> (-)-Ureidoglycolate + Urea  (cytosol)

2. Phosphoribosylpyrophosphate synthetase, EC 2.7.6.1
   ATP + Alpha-D-Ribose 5-phosphate <=> AMP + H+ + 5-Phospho-alpha-D-ribose 1-diphosphate  (cytosol)
   Genes: k141_30_11 or k141_46_3

3. ATP phosphoribosyltransferase, EC 2.4.2.17
   ATP + 5-Phospho-alpha-D-ribose 1-diphosphate => Diphosphate + 1-(5-Phosphoribosyl)-ATP  (cytosol)
   Genes: k141_69_12

4. Phosphoribosyl-ATP pyrophosphatase, EC 3.6.1.31
   H2O + 1-(5-Phosphoribosyl)-ATP => H+ + Diphosphate + 1-(5-Phosphoribosyl)-AMP  (cytosol)
   Genes: k141_37_47 or k141_5_16 or k141_69_13

5. Phosphoribosyl-AMP cyclohydrolase, EC 3.5.4.19
   H2O + 1-(5-Phosphoribosyl)-AMP => 1-(5-Phosphoribosyl)-5-[(5-phosphoribosylamino)methylideneamino]imidazole-4-carboxamide  (cytosol)
   Genes: k141_37_47 or k141_5_16

6. 1-(5-phosphoribosyl)-5-[(5-phosphoribosylamino)methylideneamino)imidazole-4-carboxamide isomerase, EC 5.3.1.16
   1-(5-Phosphoribosyl)-5-[(5-phosphoribosylamino)methylideneamino]imidazole-4-carboxamide <=> 5-[(5-phospho-1-deoxyribulos-1-ylamino)methylideneamino]-1-(5-phosphoribosyl)imidazole-4-carboxamide  (cytosol)
   Genes: k141_37_42 or k141_5_17

7. Imidazole-glycerol-3-phosphate synthase, EC 2.4.2.-, 4.1.3.-
   L-Glutamine + 5-[(5-phospho-1-deoxyribulos-1-ylamino)methylideneamino]-1-(5-phosphoribosyl)imidazole-4-carboxamide => 5-Amino-1-(5-Phospho-D-ribosyl)imidazole-4-carboxamide + D-erythro-1-(Imidazol-4-yl)glycerol 3-phosphate + L-Glutamate + H+  (cytosol)
   Genes: k141_5_17 or (k141_37_43 and k141_5_17)

8. Imidazoleglycerol-phosphate dehydratase, EC 4.2.1.19
   D-erythro-1-(Imidazol-4-yl)glycerol 3-phosphate => H2O + 3-(Imidazol-4-yl)-2-oxopropyl phosphate  (cytosol)
   Genes: k141_37_45

9. Histidinol-phosphate transaminase, EC 2.6.1.9
   L-Glutamate + 3-(Imidazol-4-yl)-2-oxopropyl phosphate => 2-Oxoglutarate + L-Histidinol phosphate  (cytosol)
   Genes: k141_37_43 or k141_37_46 or k141_74_150

10. Histidinol-phosphatase, EC 3.1.3.15
   H2O + L-Histidinol phosphate => L-Histidinol + Phosphate  (cytosol)
   Genes: k141_37_45

11. Histidinol dehydrogenase, cytosol, EC 1.1.1.23
   H2O + L-Histidinol + 2 NAD+ => 3 H+ + L-Histidine + 2 NADH  (cytosol)
   Genes: k141_37_47

12. Histidase r, EC 4.3.1.3
   L-Histidine => Ammonium + Urocanate  (cytosol)
   Genes: k141_45_10

13. Urocanase, EC 4.2.1.49
   H2O + Urocanate => 4-Imidazolone-5-propanoate  (cytosol)

14. Imidazolonepropionase, EC 3.5.2.7
   4-Imidazolone-5-propanoate + H2O => N-Formimidoyl-L-glutamate  (cytosol)
   Genes: k141_15_2

15. Histidinol dehydrogenase, EC 1.1.1.23
   H2O + L-Histidinol + 2 NAD+ => 3 H+ + L-Histidine + 2 NADH  (cytosol)
   Genes: k141_37_47

16. Histidinol dehydrogenase step (Histidinal forming)
   L-Histidinol + NAD+ <=> H+ + L-histidinal + NADH  (cytosol)
   Genes: k141_37_47

17. Histidinol dehydrogenase (histidine forming)
   H2O + L-histidinal + NAD+ => 2 H+ + L-Histidine + NADH  (cytosol)
   Genes: k141_37_47

Subsystem: Histidine metabolism